Gut microbiome atlas model msp_0112: genome-scale metabolic model of Blautia hydrogenotrophica (metagenomic species pangenome msp_0112)
An automatically built model of a metagenomic species pangenome from the Human Gut Microbiome Atlas. It has no gene rules.

The model has 1820 reactions, 1745 metabolites and 0 genes. Metabolites by compartment: cytosol 1584, boundary 156, extracellular 4, extracellularC 1.
The model file names no subsystems; reactions are grouped by the subsystem or pathway that their identifiers have in BiGG, VMH, KEGG or MetaCyc, so a group may be only a fragment of its pathway.

Subsystems (reactions, genes):
- Reactions with no subsystem: 496, 0
- Transport: 169, 0
- Exchange and demand reactions: 146, 0
- Purine metabolism: 72, 0
- Fatty acid biosynthesis: 48, 0
- Pyrimidine metabolism: 44, 0
- Porphyrin and chlorophyll metabolism: 42, 0
- Arginine and proline metabolism: 32, 0
- Cysteine and methionine metabolism: 27, 0
- Glycine, serine and threonine metabolism: 22, 0
- Galactose metabolism: 22, 0
- Glycolysis / Gluconeogenesis: 21, 0
- Amino sugar and nucleotide sugar metabolism: 21, 0
- Alanine, aspartate and glutamate metabolism: 20, 0
- Starch and sucrose metabolism: 19, 0
- Pentose and glucuronate interconversions: 19, 0
- Phenylalanine, tyrosine and tryptophan biosynthesis: 19, 0
- Pentose phosphate pathway: 19, 0
- Aminoacyl-tRNA biosynthesis: 18, 0
- Fructose and mannose metabolism: 17, 0
- One carbon pool by folate: 17, 0
- Nicotinate and nicotinamide metabolism: 16, 0
- Ubiquinone and other terpenoid-quinone biosynthesis: 16, 0
- Glycerophospholipid metabolism: 16, 0
- Terpenoid backbone biosynthesis: 16, 0
- Lysine biosynthesis: 14, 0
- Glycerolipid metabolism: 14, 0
- Valine, leucine and isoleucine biosynthesis: 14, 0
- Pantothenate and CoA biosynthesis: 13, 0
- Thiamine metabolism: 13, 0
- Butanoate metabolism: 13, 0
- Pyruvate metabolism: 12, 0
- Folate biosynthesis: 12, 0
- Glyoxylate and dicarboxylate metabolism: 12, 0
- Valine, leucine and isoleucine degradation: 12, 0
- Drug metabolism - other enzymes: 12, 0
- Phenylalanine metabolism: 11, 0
- Citrate cycle (TCA cycle): 11, 0
- Propanoate metabolism: 11, 0
- Biosynthesis of unsaturated fatty acids: 11, 0
- Histidine metabolism: 10, 0
- Methane metabolism: 9, 0
- Tryptophan metabolism: 9, 0
- Chloroalkane and chloroalkene degradation: 9, 0
- Ascorbate and aldarate metabolism: 8, 0
- Primary bile acid biosynthesis: 8, 0
- Peptidoglycan biosynthesis: 8, 0
- Riboflavin metabolism: 7, 0
- Nitrogen metabolism: 7, 0
- Vitamin B6 metabolism: 7, 0
- Streptomycin biosynthesis: 7, 0
- Lysine degradation: 7, 0
- Lipopolysaccharide biosynthesis: 7, 0
- Benzoate degradation: 6, 0
- Fatty Acid Degradation: 5, 0
- Glutathione metabolism: 5, 0
- Sulfur metabolism: 5, 0
- Aminobenzoate degradation: 5, 0
- Chlorocyclohexane and chlorobenzene degradation: 5, 0
- Carbon fixation in photosynthetic organisms: 4, 0
- Phosphonate and phosphinate metabolism: 4, 0
- Phenylpropanoid biosynthesis: 4, 0
- Selenocompound metabolism: 4, 0
- Taurine and hypotaurine metabolism: 3, 0
- D-Glutamine and D-glutamate metabolism: 3, 0
- Synthesis and degradation of ketone bodies: 3, 0
- beta-Alanine metabolism: 3, 0
- Biotin metabolism: 3, 0
- Inositol phosphate metabolism: 3, 0
- Tyrosine metabolism: 3, 0
- Sphingolipid metabolism: 3, 0
- Steroid biosynthesis: 3, 0
- Biosynthesis of vancomycin group antibiotics: 3, 0
- Nitrotoluene degradation: 3, 0
- D-Alanine metabolism: 2, 0
- Fatty acid elongation: 2, 0
- L-idonate degradation: 2, 0
- Cyanoamino acid metabolism: 2, 0
- enterobacterial common antigen biosynthesis: 2, 0
- Styrene degradation: 2, 0
- Butirosin and neomycin biosynthesis: 2, 0
- Biosynthesis of ansamycins: 2, 0
- Naphthalene degradation: 2, 0
- adenosylcobalamin biosynthesis II (aerobic): 2, 0
- glycine betaine biosynthesis IV (from glycine): 2, 0
- Lipoic acid metabolism: 2, 0
- superpathway of fatty acid biosynthesis II (plant): 2, 0
- (aminomethyl)phosphonate degradation: 1, 0
- pyruvate fermentation to acetate and lactate I: 1, 0
- superoxide radicals degradation: 1, 0
- glucose and glucose-1-phosphate degradation: 1, 0
- superpathway of chorismate metabolism: 1, 0
- S-methyl-5-thio-alpha-D-ribose 1-phosphate degradation II: 1, 0
- glycerol degradation V: 1, 0
- choline-O-sulfate degradation: 1, 0
- superpathway of (Kdo)2-lipid A biosynthesis: 1, 0
- succinoglycan biosynthesis: 1, 0
- D-arabinose degradation II: 1, 0
- 4-hydroxyphenylacetate degradation: 1, 0
- sedoheptulose bisphosphate bypass: 1, 0
- L-lysine biosynthesis I: 1, 0
- C5-Branched dibasic acid metabolism: 1, 0
- glycocholate metabolism (bacteria): 1, 0
- superpathway of pentose and pentitol degradation: 1, 0
- methylglyoxal degradation VI: 1, 0
- superpathway of seleno-compound metabolism: 1, 0
- D-Arginine and D-ornithine metabolism: 1, 0
- lactose degradation II: 1, 0
- galactitol degradation: 1, 0
- poly(ribitol phosphate) wall teichoic acid biosynthesis I (B. subtilis): 1, 0
- Caprolactam degradation: 1, 0
- Xylene degradation: 1, 0
- Limonene and pinene degradation: 1, 0
- Polyketide sugar unit biosynthesis: 1, 0
- Metabolism of xenobiotics by cytochrome P450: 1, 0
- colanic acid building blocks biosynthesis: 1, 0
- L-tyrosine degradation IV (to 4-methylphenol): 1, 0
- long-chain fatty acid activation: 1, 0
- N-Glycan biosynthesis: 1, 0
- S-adenosyl-L-methionine cycle I: 1, 0
- Ether lipid metabolism: 1, 0
- Glycosphingolipid biosynthesis - ganglio series: 1, 0
- arsenate detoxification I (glutaredoxin): 1, 0
- Penicillin and cephalosporin biosynthesis: 1, 0
- hypusine biosynthesis: 1, 0
- UREA CYCLE: 1, 0
- vancomycin resistance I: 1, 0
- superpathway of cytosolic glycolysis (plants), pyruvate dehydrogenase and TCA cycle: 1, 0
- palmitate biosynthesis I (animals and fungi): 1, 0
- superpathway of branched chain amino acid biosynthesis: 1, 0
- superpathway of methylglyoxal degradation: 1, 0
- spermine and spermidine degradation I: 1, 0
- superpathway of phospholipid biosynthesis I (bacteria): 1, 0
- Flavone and flavonol biosynthesis: 1, 0
- 1,5-anhydrofructose degradation: 1, 0
- sulfide oxidation III (persulfide dioxygenase): 1, 0
- ketogluconate metabolism: 1, 0
- ATP biosynthesis: 1, 0
- L-leucine degradation I: 1, 0

Biomass reaction Biomass_Bacteria: 54.613 H2O + 59.98 ATP + 0.001787 NAD + 4.5e-05 NADH + 0.000335 NADPH + 0.000112 NADP + 0.000168 CoA + 0.01128 NH3 + 0.000223 FAD + 0.000223 Pyridoxal phosphate + 0.000223 S-Adenosyl-L-methionine + 0.000279 Acetyl-CoA + 0.2557 L-Glutamate + 0.000223 Heme + 0.003008 Mn2+ + 0.5953 Glycine + 0.003008 Zn2+ + 0.4991 L-Alanine + 0.2091 GTP + 0.3334 L-Lysine + 0.2342 L-Aspartate + 0.000223 GSH + 0.00376 Sulfate + 0.2874 L-Arginine + 0.1298 CTP + 0.2557 L-Glutamine + 0.2097 L-Serine + 0.000223 TPP + 0.003008 Cu2+ + 0.1493 L-Methionine + 0.1401 UTP + 0.004512 Ca2+ + 0.05523 L-Tryptophan + 0.18 L-Phenylalanine + 0.134 L-Tyrosine + 3.1e-05 Malonyl-CoA + 9.8e-05 Succinyl-CoA + 0.08899 L-Cysteine + 0.000223 Tetrahydrofolate + 0.004512 Cl- + 0.4378 L-Leucine + 0.02481 dATP + 0.03327 Putrescine + 0.0921 L-Histidine + 0.000223 5-10-Methylenetetrahydrofolate + 0.2148 L-Proline + 0.2342 L-Asparagine + 0.003008 Co2+ + 0.4119 L-Valine + 0.2465 L-Threonine + 0.000223 10-Formyltetrahydrofolate + 0.000223 Chorismate + 0.000223 Riboflavin + 0.02561 dGTP + 0.007519 Mg + 0.006744 Spermidine + 0.2823 L-Isoleucine + 0.000223 5-Methyltetrahydrofolate + 0.02561 dCTP + 0.02481 TTP + 0.000223 Siroheme + 5.5e-05 Bactoprenyl diphosphate + 0.006767 Fe2+ + 0.006767 fe3 + 0.001345 two linked disacharide tripeptide murein units (uncrosslinked, middle of chain) + 0.000605 two disacharide linked murein units, tripeptide crosslinked tetrapeptide (A2pm->D-ala) (middle of chain) + 0.005381 two linked disacharide tetrapeptide murein units (uncrosslinked, middle of chain) + 0.005448 two disacharide linked murein units, tetrapeptide corsslinked tetrapeptide (A2pm->D-ala) (middle of chain) + 0.000673 three disacharide linked murein units (tetrapeptide crosslinked tetrapeptide (A2pm->D-ala) & tetrapeptide corsslinked tetrapeptide (A2pm->D-ala)) (middle of chain) => 59.81 ADP + 58.8062 Phosphate + 0.7498 PPi + 59.81 H+ + Biomass